One subsystem of bin23.mdl (vicru93/Community-scale-metabolic-modelling-in-AD), a genome-scale metabolic model of an organism or community that the file does not name: 3 reactions and 1 gene.
The model file names no subsystems; reactions are grouped by the subsystem or pathway that their identifiers have in BiGG, VMH, KEGG or MetaCyc, so a group may be only a fragment of its pathway.

reaction | equation | compartment | EC | gene rule | PMID
adenosine 3',5'-bisphosphate,sulfite:oxidized-thioredoxin oxidoreductase (3'-phosphoadenosine-5'-phosphosulfate -forming) | 3-phosphoadenylylsulfate + trdrd => Adenosine 3-5-bisphosphate + H+ + Sulfite + trdox | cytosol | 1.8.4.8 | bin23_SPAdes_re-assembly_contigs.fa_assembly.RAST.CDS.697 | -
3'-Phospho-5'-adenylyl sulfate 3'-phosphohydrolase | H2O + 3-phosphoadenylylsulfate => Phosphate + APS | cytosol | 3.1.3.7 | - | -
Adenylylsulfate sulfohydrolase | APS + H2O => AMP + Sulfate + 2 H+ | cytosol | 3.6.2.1 | - | -

Subsystem: Sulfur metabolism